2-deoxy-D-ribose degradation II in Enterococcus faecalis
Subsystem of KB1 (AGStecher/OMM12-Resource), a genome-scale metabolic model of Enterococcus faecalis. It holds 3 reactions and 2 genes.

reaction | equation | compartment | EC | gene rule | PMID
rxn00178_c0: Acetyl-CoA:acetyl-CoA C-acetyltransferase | 2 Acetyl-CoA <-> CoA + Acetoacetyl-CoA | cytosol | 2.3.1.16, 2.3.1.9 | QQR12065_1 | -
rxn00874_c0: butanoyl-CoA:acetyl-CoA C-butanoyltransferase | Acetyl-CoA + Butyryl-CoA <-> CoA + 3-Oxohexanoyl-CoA | cytosol | 2.3.1.9, 2.3.1.16 | QQR12065_1 | -
rxn08647_c0: ATP:(R)-glycerate 2-phosphotransferase | ATP + Glycerate -> H+ + ADP + 2-Phospho-D-glycerate | cytosol | 2.7.1.165 | QQR12866_1 | -